Pathway: Valine, leucine and isoleucine biosynthesis - Thermus thermophilus HB8
KEGG pathway ttj00290
Organism: Thermus thermophilus HB8 (Prokaryotes > Bacteria > Deinococcota > Thermus)
The steps and any description are KEGG's general ones. This genome's genes are matched to them by orthology.
Class: Metabolism > Amino acid metabolism

[Valine/isoleucine biosynthesis, pyruvate => valine / 2-oxobutanoate => isoleucine (module M00019, complete in this genome)]
1) Pyruvate => (S)-2-Acetolactate. (S)-2-Acetolactate + CO2 <=> 2 Pyruvate (R00226, EC 2.2.1.6). Catalysed by acetolactate synthase I/II/III large subunit: TTHA1213; acetolactate synthase I/III small subunit: TTHA1212.
2) (S)-2-Acetolactate <=> 3-Hydroxy-3-methyl-2-oxobutanoic acid (R05071, EC 1.1.1.86). Catalysed by ketol-acid reductoisomerase: TTHA1211.
3) 3-Hydroxy-3-methyl-2-oxobutanoic acid <=> (R)-2,3-Dihydroxy-3-methylbutanoate. (R)-2,3-Dihydroxy-3-methylbutanoate + NADP+ <=> 3-Hydroxy-3-methyl-2-oxobutanoic acid + NADPH + H+ (R04440, EC 1.1.1.86). Catalysed by ketol-acid reductoisomerase: TTHA1211.
* Alternative to steps 2-3: (S)-2-Acetolactate => (R)-2,3-Dihydroxy-3-methylbutanoate. (R)-2,3-Dihydroxy-3-methylbutanoate + NADP+ <=> (S)-2-Acetolactate + NADPH + H+ (R04439, EC 1.1.1.86). Catalysed by ketol-acid reductoisomerase: TTHA1211.
4) (R)-2,3-Dihydroxy-3-methylbutanoate => 3-Methyl-2-oxobutanoic acid. (R)-2,3-Dihydroxy-3-methylbutanoate <=> 3-Methyl-2-oxobutanoic acid + H2O (R04441, EC 4.2.1.9). Catalysed by dihydroxy-acid dehydratase: TTHA1234.
5) 3-Methyl-2-oxobutanoic acid => L-Valine. L-Valine + 2-Oxoglutarate <=> 3-Methyl-2-oxobutanoic acid + L-Glutamate (R01214, EC 2.6.1.42). Catalysed by branched-chain amino acid aminotransferase: TTHA0124.
6) New starting compound: 2-Oxobutanoate => (S)-2-Aceto-2-hydroxybutanoate. Pyruvate + 2-Oxobutanoate <=> (S)-2-Aceto-2-hydroxybutanoate + CO2 (R08648, EC 2.2.1.6). Catalysed by acetolactate synthase I/II/III large subunit: TTHA1213; acetolactate synthase I/III small subunit: TTHA1212.
7) (S)-2-Aceto-2-hydroxybutanoate <=> (R)-3-Hydroxy-3-methyl-2-oxopentanoate (R05069, EC 1.1.1.86). Catalysed by ketol-acid reductoisomerase: TTHA1211.
8) (R)-3-Hydroxy-3-methyl-2-oxopentanoate <=> (R)-2,3-Dihydroxy-3-methylpentanoate. (R)-2,3-Dihydroxy-3-methylpentanoate + NADP+ <=> (R)-3-Hydroxy-3-methyl-2-oxopentanoate + NADPH + H+ (R05068, EC 1.1.1.86). Catalysed by ketol-acid reductoisomerase: TTHA1211.
9) (R)-2,3-Dihydroxy-3-methylpentanoate => (S)-3-Methyl-2-oxopentanoic acid. (R)-2,3-Dihydroxy-3-methylpentanoate <=> (S)-3-Methyl-2-oxopentanoic acid + H2O (R05070, EC 4.2.1.9). Catalysed by dihydroxy-acid dehydratase: TTHA1234.
10) (S)-3-Methyl-2-oxopentanoic acid => L-Isoleucine. L-Isoleucine + 2-Oxoglutarate <=> (S)-3-Methyl-2-oxopentanoic acid + L-Glutamate (R02199, EC 2.6.1.42). Catalysed by branched-chain amino acid aminotransferase: TTHA0124.

[Leucine biosynthesis, 2-oxoisovalerate => 2-oxoisocaproate (module M00432, complete in this genome)]
1) 3-Methyl-2-oxobutanoic acid + Acetyl-CoA => alpha-Isopropylmalate. alpha-Isopropylmalate + CoA <=> Acetyl-CoA + 3-Methyl-2-oxobutanoic acid + H2O (R01213, EC 2.3.3.13). Catalysed by 2-isopropylmalate synthase: TTHA1208, TTHA1210.
2) alpha-Isopropylmalate <=> (2R,3S)-3-Isopropylmalate. alpha-Isopropylmalate <=> 2-Isopropylmaleate + H2O (R03968, EC 4.2.1.33). Catalysed by 3-isopropylmalate/(R)-2-methylmalate dehydratase large subunit: TTHA1228; 3-isopropylmalate/(R)-2-methylmalate dehydratase small subunit: TTHA1229. Then: (2R,3S)-3-Isopropylmalate <=> 2-Isopropylmaleate + H2O (R04001, EC 4.2.1.33). Catalysed by 3-isopropylmalate/(R)-2-methylmalate dehydratase large subunit: TTHA1228; 3-isopropylmalate/(R)-2-methylmalate dehydratase small subunit: TTHA1229.
3) (2R,3S)-3-Isopropylmalate => 4-Methyl-2-oxopentanoate. (2R,3S)-3-Isopropylmalate + NAD+ <=> (2S)-2-Isopropyl-3-oxosuccinate + NADH + H+ (R04426, EC 1.1.1.85). Catalysed by 3-isopropylmalate dehydrogenase: TTHA1230. Then: 4-Methyl-2-oxopentanoate + CO2 <=> (2S)-2-Isopropyl-3-oxosuccinate (R01652). Non-enzymatic.

[Isoleucine biosynthesis, pyruvate => 2-oxobutanoate (module M00535, partly present)]
1) Pyruvate => (R)-2-Methylmalate. Reaction R07399. No gene is listed for this step.
2) (R)-2-Methylmalate => 2-Methylmaleate. (R)-2-Methylmalate <=> 2-Methylmaleate + H2O (R03896, EC 4.2.1.35). Catalysed by 3-isopropylmalate/(R)-2-methylmalate dehydratase large subunit: TTHA1228; 3-isopropylmalate/(R)-2-methylmalate dehydratase small subunit: TTHA1229.
3) 2-Methylmaleate => D-erythro-3-Methylmalate. 2-Methylmaleate + H2O <=> D-erythro-3-Methylmalate (R03898, EC 4.2.1.35). Catalysed by 3-isopropylmalate/(R)-2-methylmalate dehydratase large subunit: TTHA1228; 3-isopropylmalate/(R)-2-methylmalate dehydratase small subunit: TTHA1229.
4) D-erythro-3-Methylmalate => 2-Oxobutanoate. 2-Oxobutanoate + CO2 + NADH + H+ <=> D-erythro-3-Methylmalate + NAD+ (R00994, EC 1.1.1.85). Catalysed by 3-isopropylmalate dehydrogenase: TTHA1230.

[Further reactions]
* L-Threonine => 2-Oxobutanoate. L-Threonine <=> 2-Oxobutanoate + Ammonia (R00996, EC 4.3.1.19). Catalysed by threonine dehydratase: TTHA0279.
* L-Leucine <=> 4-Methyl-2-oxopentanoate. L-Leucine + 2-Oxoglutarate <=> 4-Methyl-2-oxopentanoate + L-Glutamate (R01090, EC 2.6.1.42). Catalysed by branched-chain amino acid aminotransferase: TTHA0124.

[Modules complete in this genome]
* Valine/isoleucine biosynthesis, pyruvate => valine / 2-oxobutanoate => isoleucine (M00019)
* Isoleucine biosynthesis, threonine => 2-oxobutanoate => isoleucine (M00570)
* Leucine biosynthesis, 2-oxoisovalerate => 2-oxoisocaproate (M00432)
